Pathway: Non-homologous end-joining - Sinorhizobium meliloti Rm41
KEGG pathway smi03450
Organism: Sinorhizobium meliloti Rm41 (Prokaryotes > Bacteria > Alphaproteobacteria > Sinorhizobium)
Genes are placed on KEGG's reference pathway by orthology. The organism may not use every step.
Class: Genetic Information Processing > Replication and repair

Nonhomologous end joining (NHEJ) eliminates DNA double-strand breaks (DSBs) by direct ligation. NHEJ involves binding of the KU heterodimer to double-stranded DNA ends, recruitment of DNA-PKcs (MRX complex in yeast), processing of ends, and recruitment of the DNA ligase IV (LIG4)-XRCC4 complex, which brings about ligation. A recent study shows that bacteria accomplish NHEJ using just two proteins (Ku and DNA ligase), whereas eukaryotes require many factors. NHEJ repairs DSBs at all stages of the cell cycle, bringing about the ligation of two DNA DSBs without the need for sequence homology, and so is error-prone.

## Genes
* BN406_03947: putative DNA repair protein Avi_8016 [K10979]
* BN406_05306: putative DNA repair protein BRADO5824 [K10979]
* BN406_05446: putative DNA repair protein Msil_1735 [K10979]
* BN406_05447: putative DNA repair protein RSKD131_1858 [K10979]
* BN406_00784: DNA polymerase LigD ligase region [K01971; EC 6.5.1.1]
* BN406_01776: DNA polymerase LigD ligase region [K01971; EC 6.5.1.1]
* BN406_02600: hypothetical protein [K01971; EC 6.5.1.1]
* BN406_03940: hypothetical protein [K01971; EC 6.5.1.1]
* BN406_03945: ATP-dependent DNA ligase [K01971; EC 6.5.1.1]
* BN406_05469: hypothetical protein [K01971; EC 6.5.1.1]
* BN406_05994: putative ATP-dependent DNA ligase protein [K01971; EC 6.5.1.1]
